One subsystem of modelPP_Glucoseoxidase (edkerk/pcSecYeastSpecies), a genome-scale metabolic model of Komagataella phaffii GS115: 79 reactions.
The model file names no subsystems; reactions are grouped by the subsystem or pathway that their identifiers have in BiGG, VMH, KEGG or MetaCyc, so a group may be only a fragment of its pathway.

1. 3-Carboxy-4-methyl-2-oxopentanoate transport, diffusion, mitochondrial
   3-Carboxy-4-methyl-2-oxopentanoate [cytoplasm] <=> 3-Carboxy-4-methyl-2-oxopentanoate [mitochondrion]

2. 4-aminobutanal mitochondrial transport via diffusion
   4-Aminobutanal [cytoplasm] <=> 4-Aminobutanal [mitochondrion]

3. 4-aminobutanoate mitochondrial transport via diffusion
   4-Aminobutanoate [cytoplasm] <=> 4-Aminobutanoate [mitochondrion]

4. 4-hydroxy-2-oxoglutarate mitochondrial transport via diffusion
   4-Hydroxy-2-oxoglutarate [cytoplasm] <=> 4-Hydroxy-2-oxoglutarate [mitochondrion]

5. trans-4-hydroxy-L-proline mitochondrial transport via diffusion
   trans-4-Hydroxy-L-proline [cytoplasm] <=> trans-4-Hydroxy-L-proline [mitochondrion]

6. adenine reversible transport, mitochondria
   Adenine [cytoplasm] <=> Adenine [mitochondrion]

7. arginine mitochondrial transport via proton symport
   H+ [cytoplasm] + L-Arginine [cytoplasm] => H+ [mitochondrion] + L-Arginine [mitochondrion]

8. asparagine mitochondrial transport via proton transport
   H+ [cytoplasm] + L-Asparagine [cytoplasm] => H+ [mitochondrion] + L-Asparagine [mitochondrion]

9. L-erythro-4-hydroxyglutamate mitochondrial transport via diffusion
   L-erythro-4-Hydroxyglutamate [cytoplasm] <=> L-erythro-4-Hydroxyglutamate [mitochondrion]

10. D-erythrose 4-phosphate mtiochondrial transport via diffusion
   D-Erythrose 4-phosphate [cytoplasm] <=> D-Erythrose 4-phosphate [mitochondrion]

11. guanosine facilated transport in mitochondria
   H+ [cytoplasm] + Guanosine [cytoplasm] => H+ [mitochondrion] + Guanosine [mitochondrion]

12. guanine mitochondrial transport via diffusion
   Guanine [cytoplasm] <=> Guanine [mitochondrion]

13. indole-3-acetate mitochondrial transport via diffusion
   Indole-3-acetate [cytoplasm] <=> Indole-3-acetate [mitochondrion]

14. L-lactate transport, mitochondrial
   H+ [cytoplasm] + L-Lactate [cytoplasm] => H+ [mitochondrion] + L-Lactate [mitochondrion]

15. Lysine mitochondrial transport via proton symport
   H+ [cytoplasm] + L-Lysine [cytoplasm] => H+ [mitochondrion] + L-Lysine [mitochondrion]

16. histidine mitochondrial transport via proton symport
   H+ [cytoplasm] + L-Histidine [cytoplasm] => H+ [mitochondrion] + L-Histidine [mitochondrion]

17. NMN mitochondrial transport via proton symport
   H+ [cytoplasm] + Nicotinamide D-ribonucleotide [cytoplasm] => H+ [mitochondrion] + Nicotinamide D-ribonucleotide [mitochondrion]

18. panthetheine 4'-phosphate reversible mitochondrial transport
   Pantetheine 4'-phosphate [cytoplasm] <=> Pantetheine 4'-phosphate [mitochondrion]

19. Adenosine 3',5'-bisphosphate mitochondrial transport
   Adenosine 3',5'-bisphosphate [cytoplasm] <=> Adenosine 3',5'-bisphosphate [mitochondrion]

20. Phenylalanine mitochondrial transport via proton symport
   H+ [cytoplasm] + L-Phenylalanine [cytoplasm] => H+ [mitochondrion] + L-Phenylalanine [mitochondrion]

21. PRPP reversible transport, mitochondrial
   5-Phospho-alpha-D-ribose 1-diphosphate [cytoplasm] <=> 5-Phospho-alpha-D-ribose 1-diphosphate [mitochondrion]

22. Quinolinate reversible mitochondrial transport
   Quinolinate [cytoplasm] <=> Quinolinate [mitochondrion]

23. Riboflavin reversible mitochondrial transport
   Riboflavin [cytoplasm] => Riboflavin [mitochondrion]

24. tryptophan mitochondrial transport via proton symport
   H+ [cytoplasm] + L-Tryptophan [cytoplasm] => H+ [mitochondrion] + L-Tryptophan [mitochondrion]

25. tyrosine mitochondrial transport via proton symport
   H+ [cytoplasm] + L-Tyrosine [cytoplasm] <=> H+ [peroxisome] + L-Tyrosine [peroxisome]

26. Farnesyl diphosphate transport into mitochondria
   Farnesyl diphosphate [cytoplasm] <=> Farnesyl diphosphate [mitochondrion]

27. 2-Dehydro-3-deoxy-D-arabino-heptonate7-phohsphate mitochondrial transport via diffusion
   2-Dehydro-3-deoxy-D-arabino-heptonate 7-phosphate [cytoplasm] <=> 2-Dehydro-3-deoxy-D-arabino-heptonate 7-phosphate [mitochondrion]

28. 2-oxoadipate transport out of mitochondria via diffusion
   2-Oxoadipate [mitochondrion] => 2-Oxoadipate [cytoplasm]

29. 3-(4-hydroxyphenyl)pyruvate mitochondrial transport via proton symport
   H+ [cytoplasm] + 3-(4-Hydroxyphenyl)pyruvate [cytoplasm] => H+ [mitochondrion] + 3-(4-Hydroxyphenyl)pyruvate [mitochondrion]

30. 3-Octaprenyl-4-hydroxybenzoate mitochondrial transport
   3-Hexaprenyl-4-hydroxybenzoate [cytoplasm] <=> 3-Hexaprenyl-4-hydroxybenzoate [mitochondrion]

31. 4-Aminobenzoate mitochondrial transport via diffusion
   4-Aminobenzoate [cytoplasm] <=> 4-Aminobenzoate [mitochondrion]

32. O-acetylcarnintine transport into mitochondria via diffusion
   O-Acetylcarnitine [cytoplasm] => O-Acetylcarnitine [mitochondrion]

33. aspartate mitochondrial transport via proton symport
   H+ [cytoplasm] + L-Aspartate [cytoplasm] => H+ [mitochondrion] + L-Aspartate [mitochondrion]

34. L-carnitine transport out of mitochondria via diffusion
   Carnitine [mitochondrion] => Carnitine [cytoplasm]

35. dhnpt mitochondrial transport, EC 5.1.99.
   Dihydroneopterin [cytoplasm] <=> Dihydroneopterin [mitochondrion]

36. Dihydropteroate mitochondrial transport via diffusion
   Dihydropteroate [cytoplasm] <=> Dihydropteroate [mitochondrion]

37. D-lactate transport, mitochondrial
   H+ [cytoplasm] + D-Lactate [cytoplasm] => H+ [mitochondrion] + D-Lactate [mitochondrion]

38. D-lactate/pyruvate antiport, mitochondrial
   Pyruvate [mitochondrion] + D-Lactate [cytoplasm] <=> Pyruvate [cytoplasm] + D-Lactate [mitochondrion]

39. pyruvate mitochondrial transport via proton symport
   H+ [cytoplasm] + Pyruvate [cytoplasm] => H+ [mitochondrion] + Pyruvate [mitochondrion]

40. glycoaldehyde mitochondrial transport
   Glycolaldehyde [cytoplasm] <=> Glycolaldehyde [mitochondrion]

41. indole-3-acetaldehyde mitochondrial transport via diffusion
   Indole-3-acetaldehyde [cytoplasm] <=> Indole-3-acetaldehyde [mitochondrion]

42. pantothenate mitochondrial transport
   (R)-Pantoate [cytoplasm] <=> (R)-Pantoate [mitochondrion]

43. 2-Methylbutanal transport (mitochondrial)
   2-Methylbutanal [cytoplasm] <=> 2-Methylbutanal [mitochondrion]

44. 2-methyl-1-butanol transport (mitochondrial)
   2-methyl-1-butanol [cytoplasm] <=> 2-methyl-1-butanol [mitochondrion]

45. 2-methylpropanal transport (mitochondrial)
   2-methylpropanal [cytoplasm] <=> 2-methylpropanal [mitochondrion]

46. 3-Hexaprenyl-4,5-dihydroxybenzoate transport, mitochondrial
   3-Hexaprenyl-4,5-dihydroxybenzoate [cytoplasm] <=> 3-Hexaprenyl-4,5-dihydroxybenzoate [mitochondrion]

47. 3-methylbutanal transport (mitochondrial)
   3-Methylbutanal [cytoplasm] <=> 3-Methylbutanal [mitochondrion]

48. isoamyl alcohol transport (mitochondrial)
   Isoamyl alcohol [cytoplasm] <=> Isoamyl alcohol [mitochondrion]

49. isobutyl alcohol transport (mitochondrial)
   Isobutyl alcohol [cytoplasm] <=> Isobutyl alcohol [mitochondrion]

50. Tryptophol transport (mitochondrial)
   Indole-3-ethanol [cytoplasm] <=> Indole-3-ethanol [mitochondrion]

51. Isopentenyl diphosphate transport, mitochondrial
   Isopentenyl diphosphate [cytoplasm] <=> Isopentenyl diphosphate [mitochondrion]

52. Phenylacetaldehyde transport (mitochondrial)
   Phenylacetaldehyde [cytoplasm] <=> Phenylacetaldehyde [mitochondrion]

53. all-trans-Pentaprenyl diphosphate transport, mitochondrial
   All trans Pentaprenyl diphosphate [cytoplasm] <=> All trans Pentaprenyl diphosphate [mitochondrion]

54. 10-Formyltetrahydrofolate mitochondrial transport via diffusion
   10-Formyltetrahydrofolate [cytoplasm] <=> 10-Formyltetrahydrofolate [mitochondrion]

55. 5-Methyltetrahydrofolate mitochondrial transport via diffusion
   5-Methyltetrahydrofolate [cytoplasm] <=> 5-Methyltetrahydrofolate [mitochondrion]

56. Propionate transport, diffusion
   Propionate [cytoplasm] <=> Propionate [mitochondrion]

57. 5,6,7,8-Tetrahydrofolate transport, diffusion, mitochondrial
   Tetrahydrofolate [cytoplasm] <=> Tetrahydrofolate [mitochondrion]

58. Glutathione disulfide Mitochondrial permease
   Oxidized glutathione [cytoplasm] <=> Oxidized glutathione [mitochondrion]

59. acetoacetate mitochondrial membrane diffusion
   Acetoacetate [cytoplasm] <=> Acetoacetate [mitochondrion]

60. (S)-Methylmalonate semialdehyde transport to the mitochondria
   (S)-Methylmalonate semialdehyde [cytoplasm] <=> (S)-Methylmalonate semialdehyde [mitochondrion]

61. dihydrofolate reversible mitochondrial transport
   7,8-Dihydrofolate [cytoplasm] <=> 7,8-Dihydrofolate [mitochondrion]

62. all-trans-Hexaprenyl diphosphate Mitochondrial permease
   all-trans-Hexaprenyl diphosphate [cytoplasm] <=> all-trans-Hexaprenyl diphosphate [mitochondrion]

63. 2-Dehydropantoate mitochondrial transport
   2-Dehydropantoate [cytoplasm] <=> 2-Dehydropantoate [mitochondrion]

64. 2-Isopropylmalate transport, diffusion, mitochondrial
   3-Carboxy-3-hydroxy-4-methylpentanoate [cytoplasm] <=> 3-Carboxy-3-hydroxy-4-methylpentanoate [mitochondrion]

65. 3-methyl-2-oxobutanoate transport, diffusion, mitochondrial
   3-Methyl-2-oxobutanoate [cytoplasm] <=> 3-Methyl-2-oxobutanoate [mitochondrion]

66. 3-Methyl-2-oxopentanoate transport, diffusion, mitochondrial
   (S)-3-Methyl-2-oxopentanoate [cytoplasm] <=> (S)-3-Methyl-2-oxopentanoate [mitochondrion]

67. 4-Hydroxybenzoate mitochondrial transport
   4-Hydroxybenzoate [cytoplasm] <=> 4-Hydroxybenzoate [mitochondrion]

68. acetaldehyde mitochondrial diffusion
   Acetaldehyde [mitochondrion] <=> Acetaldehyde [cytoplasm]

69. acetate transport, mitochondrial
   Acetate [cytoplasm] <=> Acetate [mitochondrion]

70. S-adenosyl-L-homocysteine reversible transport, mitochondrial
   S-Adenosyl-L-homocysteine [cytoplasm] <=> S-Adenosyl-L-homocysteine [mitochondrion]

71. CO2 transport (diffusion), mitochondrial
   CO2 [cytoplasm] <=> CO2 [mitochondrion]

72. dihydroxyacetone phosphate transport, mitochondrial
   Dihydroxyacetone phosphate [mitochondrion] <=> Dihydroxyacetone phosphate [cytoplasm]

73. ethanol transport to mitochondria (diffusion)
   Ethanol [cytoplasm] <=> Ethanol [mitochondrion]

74. H2O transport, mitochondrial
   H2O [cytoplasm] <=> H2O [mitochondrion]

75. Hydroxymethylglutaryl-CoA reversible mitochondrial transport
   Hydroxymethylglutaryl-CoA [cytoplasm] <=> Hydroxymethylglutaryl-CoA [mitochondrion]

76. NH3 mitochondrial transport
   Ammonium [cytoplasm] <=> Ammonium [mitochondrion]

77. O2 transport (diffusion)
   Oxygen [cytoplasm] <=> Oxygen [mitochondrion]

78. 2obut transporter (mitochondrial)
   2-Oxobutanoate [cytoplasm] <=> 2-Oxobutanoate [mitochondrion]

79. 2-phenylethanol reversible transport, mitochondrial
   2-Phenylethanol [mitochondrion] <=> 2-Phenylethanol [cytoplasm]

Subsystem: Transport, Mitochondrial